Cardiolipin Biosynthesis CL(14:0/22:0/22:1(13Z)/22:1(13Z)) (SMP0096976, PW097999)

Organism: Drosophila melanogaster
Category: Metabolite Pathway / Metabolic

Summary:
Cardiolipin (CL) is an important component of the inner mitochondrial membrane where it constitutes about 20% of the total lipid composition. It is essential for the optimal function of numerous enzymes that are involved in mitochondrial energy metabolism (Wikipedia). Cardiolipin biosynthesis occurs mainly in the mitochondria, but there also exists an alternative synthesis route for CDP-diacylglycerol that takes place in the endoplasmic reticulum. This second route may supplement this pathway. All membrane-localized enzymes are coloured dark green in the image. First, dihydroxyacetone phosphate (or glycerone phosphate) from glycolysis is used by the cytosolic enzyme glycerol-3-phosphate dehydrogenase [NAD(+)] to synthesize sn-glycerol 3-phosphate. Second, the mitochondrial outer membrane enzyme glycerol-3-phosphate acyltransferase esterifies an acyl-group to the sn-1 position of sn-glycerol 3-phosphate to form 1-acyl-sn-glycerol 3-phosphate (lysophosphatidic acid or LPA). Third, the enzyme 1-acyl-sn-glycerol-3-phosphate acyltransferase converts LPA into phosphatidic acid (PA or 1,2-diacyl-sn-glycerol 3-phosphate) by esterifying an acyl-group to the sn-2 position of the glycerol backbone. PA is then transferred to the inner mitochondrial membrane to continue cardiolipin synthesis. Fourth, magnesium-dependent phosphatidate cytidylyltransferase catalyzes the conversion of PA into CDP-diacylglycerol. Fifth, CDP-diacylglycerol--glycerol-3-phosphate 3-phosphatidyltransferase synthesizes phosphatidylglycerophosphate (PGP). Sixth, phosphatidylglycerophosphatase and protein-tyrosine phosphatase dephosphorylates PGP to form phosphatidylglycerol (PG). Last, cardiolipin synthase catalyzes the synthesis of cardiolipin by transferring a phosphatidyl group from a second CDP-diacylglycerol to PG. It requires a divalent metal cation cofactor.

Steps:
1. NADH + Dihydroxyacetone phosphate + Hydrogen Ion => NAD + Glycerol 3-phosphate; catalyst: Glycerol-3-phosphate dehydrogenase [NAD(+)], cytoplasmic (Gpdh)
2. Tetradecanoyl-CoA + Glycerol 3-phosphate => Coenzyme A + LPA(14:0/0:0); catalyst: BcDNA.GH07066 (mino)
3. LPA(14:0/0:0) + Docosanoyl-CoA => Coenzyme A + PA(14:0/22:0); catalyst: 1-acyl-sn-glycerol-3-phosphate acyltransferase (Agpat1)
4. Transport: PA(14:0/22:0) [Mitochondrial Outer Membrane] => PA(14:0/22:0) [Mitochondrial Inner Membrane]
5. Cytidine triphosphate + PA(14:0/22:0) => CDP-DG(14:0/22:0) + Pyrophosphate; catalyst: Phosphatidate cytidylyltransferase (CdsA-RA); EC 2.7.7.41
6. CDP-DG(14:0/22:0) + Glycerol 3-phosphate => Cytidine monophosphate + PGP(14:0/22:0); catalyst: CDP-diacylglycerol--glycerol-3-phosphate 3-phosphatidyltransferase (PL D); EC 2.7.8.5
7. Water + PGP(14:0/22:0) => PG(14:0/22:0) + Phosphate; catalyst: Phosphatidylglycerophosphatase and protein-tyrosine phosphatase 1 (PTPMT1)
8. CDP-DG(22:1(13Z)/22:1(13Z)) + PG(14:0/22:0) => Cytidine monophosphate + CL(14:0/22:0/22:1(13Z)/22:1(13Z)); catalyst: Probable cardiolipin synthase (CMP-forming) (CLS)

Linked pathways:
Glycolysis via Dihydroxyacetone phosphate

Proteins:
Phosphatidate cytidylyltransferase (CdsA-RA, B6IDT4); BcDNA.GH07066 (mino, Q9Y137); 1-acyl-sn-glycerol-3-phosphate acyltransferase (Agpat1, Q9VYJ4); Glycerol-3-phosphate dehydrogenase [NAD(+)], cytoplasmic (Gpdh, Q9VML0); CDP-diacylglycerol--glycerol-3-phosphate 3-phosphatidyltransferase (PL D, Q9VE36); Phosphatidylglycerophosphatase and protein-tyrosine phosphatase 1 (PTPMT1, Q9VCI6); Probable cardiolipin synthase (CMP-forming) (CLS, Q9VBN4)

Metabolites:
CDP-DG(14:0/22:0); CDP-DG(22:1(13Z)/22:1(13Z)); CL(14:0/22:0/22:1(13Z)/22:1(13Z)); Coenzyme A; Cytidine monophosphate; Cytidine triphosphate; Dihydroxyacetone phosphate; Docosanoyl-CoA; Glycerol 3-phosphate; Hydrogen Ion; LPA(14:0/0:0); NAD; NADH; PA(14:0/22:0); PG(14:0/22:0); PGP(14:0/22:0); Phosphate; Pyrophosphate; Tetradecanoyl-CoA; Water

References:
PMID 21676256, PMID 22409430, PMID 21985965, PMID 10731132, PMID 12537568, PMID 12537572